One subsystem of 1437453.6 (emmamglass/ProbioticsAndWomensHealth), a genome-scale metabolic model of Streptomyces leeuwenhoekii: 9 reactions and 35 genes.
The model file names no subsystems; reactions are grouped by the subsystem or pathway that their identifiers have in BiGG, VMH, KEGG or MetaCyc, so a group may be only a fragment of its pathway.
Gene identifiers with a prefix, such as pmob:HG718_01310, appear to be sequence matches in KEGG and can belong to other species.

1. ATP:selenate adenylyltransferase, EC 2.7.7.4
   Selenate + ATP <=> PPi + Adenylylselenate  (cytosol)
   Genes: pmob:HG718_01310 or sle:sle_15770 or sle:sle_15780 or rpc:RPC_4017 or sno:Snov_3279 or fer:FNB15_04195 or csph:CSPHI_11060 or rop:ROP_09870 or cad:Curi_c25190

2. Hydrogen selenide:NADP+ oxidoreductase, EC 1.8.1.-, 1.8.1.9
   Selenite + 3 NADPH + 4 H+ <=> 3 H2O + 3 NADP + Selenide  (cytosol)
   Genes: psim:KR76_26690 or leif:HF024_08860 or nad:NCTC11293_04798 or mche:BB28_13670 or eol:Emtol_0224 or chy:CHY_0560 or god:GKZ92_03440 or sle:sle_36080 or sesp:BN6_24220 or plp:Ple7327_1903 or mmi:MMAR_2641 or kfv:AS188_07430

3. Selenide,Water Dikinase, EC 2.7.9.3
   H2O + Selenide + ATP <=> Phosphate + AMP + Selenophosphate + H+  (cytosol)
   Genes: suam:BOO69_01325 or rmm:ROSMUCSMR3_00016 or halc:EY643_18935 or msq:BKP64_05535 or salo:EF888_12025 or let:O77CONTIG1_03744

4. methaneselenol:NADP+ oxidoreductase, EC 1.8.1.9
   Methylselenic acid + 2 NADPH + 3 H+ <=> Methaneselenol + 2 H2O + 2 NADP  (cytosol)
   Genes: psim:KR76_26690 or leif:HF024_08860 or nad:NCTC11293_04798 or mche:BB28_13670 or eol:Emtol_0224 or chy:CHY_0560 or god:GKZ92_03440 or sle:sle_36080 or sesp:BN6_24220 or plp:Ple7327_1903 or mmi:MMAR_2641 or kfv:AS188_07430

5. Selenomethionine methanethiol-lyase (deaminating), EC 4.4.1.1, 4.4.1.11
   Selenomethionine + H2O <=> Methaneselenol + NH3 + 2-Oxobutyrate  (cytosol)
   Genes: sle:sle_58030 or sle:sle_36370

6. Se-methyl-L-selenocysteine methaneselenol-lyase (deaminating; pyruvate-forming), EC 4.4.1.16
   H2O + Se-Methylselenocysteine <=> NH3 + Pyruvate + Methaneselenol  (cytosol)
   Genes: sle:sle_36370

7. Selenocystathionine L-homocysteine-lyase (deaminating), EC 4.4.1.8
   Selenocystathionine + H2O <=> Selenohomocysteine + NH3 + Pyruvate  (cytosol)
   Genes: sle:sle_05040

8. 5-methyltetrahydropteroyltri-L-glutamate:L-selenohomocysteine Se-methyltransferase, EC 2.1.1.13, 2.1.1.14
   5-Methyltetrahydropteroyltri-L-glutamate + Selenohomocysteine <=> Tetrahydropteroyltri-L-glutamate + Selenomethionine  (cytosol)
   Genes: daa:AKL17_2636 or rsb:RS694_01080 or sle:sle_54600 or gry:D7I44_01340

9. O-phosphorylhomoserine phosphate-lyase (adding selenocysteine), EC 2.5.1.48
   O-Phosphorylhomoserine + Selenocysteine <=> Phosphate + Selenocystathionine  (cytosol)
   Genes: sle:sle_27290

Subsystem: Selenocompound metabolism